Fatty Acid Degradation in Pantoea ananatis LMG 20103
Subsystem of KBase model GCF_000025405.2, a genome-scale metabolic model of Pantoea ananatis LMG 20103. It holds 6 reactions and 6 genes.
The model file names no subsystems; reactions are grouped by the subsystem or pathway that their identifiers have in BiGG, VMH, KEGG or MetaCyc, so a group may be only a fragment of its pathway.

1. (S)-3-Hydroxybutanoyl-CoA:NAD+ oxidoreductase, EC 1.1.1.211, 1.1.1.35
   NAD + (S)-3-Hydroxybutyryl-CoA <-> NADH + H+ + Acetoacetyl-CoA  (cytosol)
   Genes: PANA_RS13645 and PANA_RS01040
   KEGG R01975

2. Acetyl-CoA:acetyl-CoA C-acetyltransferase, EC 2.3.1.9
   2 Acetyl-CoA <-> CoA + Acetoacetyl-CoA  (cytosol)
   Genes: (PANA_RS01035 and PANA_RS13650) or (PANA_RS16990 and PANA_RS01035 and PANA_RS13650)
   KEGG R00238

3. acyl-CoA dehydrogenase (octanoyl-CoA)
   NADH + H+ + (2E)-Octenoyl-CoA -> NAD + Octanoyl-CoA  (cytosol)
   Genes: PANA_RS04520

4. acyl-CoA dehydrogenase (tetradecanoyl-CoA)
   NADH + H+ + (2E)-Tetradecenoyl-CoA -> NAD + Myristoyl-CoA  (cytosol)
   Genes: PANA_RS04520

5. (S)-3-Hydroxybutanoyl-CoA 3-epimerase, EC 5.1.2.3
   (S)-3-Hydroxybutyryl-CoA <-> (R)-3-Hydroxybutanoyl-CoA  (cytosol)
   Genes: PANA_RS13645 and PANA_RS01040
   KEGG R03276

6. (S)-3-Hydroxybutanoyl-CoA hydro-lyase, EC 4.2.1.-, 4.2.1.17, 4.2.1.55
   (S)-3-Hydroxybutyryl-CoA <-> H2O + Crotonyl-CoA  (cytosol)
   Genes: PANA_RS13645 and PANA_RS01040
   KEGG R03026

Genes: PANA_RS13645, PANA_RS01040, PANA_RS01035, PANA_RS13650, PANA_RS16990, PANA_RS04520